AGORA2 Bacteroides sp 3 1 19: Drug metabolism
Organism: Bacteroides sp 3 1 19
181 reactions and 6 genes.

1. 1-hydroxy S-ibuprofen beta-glucuronidase  extracellular, periplasmatic (1HIBUP_S_GLCAASEepp)
   1-hydroxy S-ibuprofen-glucuronide + H2O → 1-hydroxy S-ibuprofen + D-glucuronate + H+  (periplasm)

2. 1-OH-midazolam-glucuronide beta-glucuronidase  extracellular, periplasmatic (1HMDGLUC_GLCAASEepp)
   1-OH-midazolam-glucuronide + H2O → 1-OH-midazolam + D-glucuronate  (periplasm)

3. 2-hydroxy-atorvastatin-acyl-glucuronide beta-glucuronidase  extracellular, periplasmatic (2HATVACIDGLUC_GLCAASEepp)
   2-hydroxy-atorvastatin-acyl-glucuronide + H2O → 2-hydroxy-atorvastatin-acid / ortho-hydroxy-atorvastatin acid + D-glucuronate + H+  (periplasm)

4. 2-hydroxy-atorvastatin-lactone-glucuronide beta-glucuronidase  extracellular, periplasmatic (2HATVLACGLUC_GLCAASEepp)
   2-hydroxy-atorvastatin-lactone-glucuronide + H2O → 2-hydroxy-atorvastatin-lactone / ortho-hydroxy-atorvastatin lactone + D-glucuronate  (periplasm)

5. 2-hydroxy-S-ibuprofen beta-glucuronidase  extracellular, periplasmatic (2HIBUP_S_GLCAASEepp)
   2-hydroxy S-ibuprofen-glucuronide + H2O → 2-hydroxy-S-ibuprofen + D-glucuronate + H+  (periplasm)

6. 2-Hydroxy Carbamazepine Glucuronide beta-glucuronidase  extracellular, periplasmatic (2OH_CBZ_GLC_GLCAASEepp)
   2-Hydroxy Carbamazepine Glucuronide + H2O → 2-Hydroxycarbamazepine + D-glucuronate  (periplasm)

7. 2-Hydroxymetronidazole Glucuronide beta-glucuronidase  extracellular, periplasmatic (2OH_MTZ_GLC_GLCAASEepp)
   2-Hydroxymetronidazole Glucuronide + H2O → 2-Hydroxymetronidazole + D-glucuronate  (periplasm)

8. 3-hydroxy S-ibuprofen beta-glucuronidase  extracellular, periplasmatic (3HIBUP_S_GLCAASEepp)
   3-hydroxy S-ibuprofen-glucuronide + H2O → 3-hydroxy S-ibuprofen + D-glucuronate + H+  (periplasm)

9. 3-Hydroxy Carbamazepine Glucuronide beta-glucuronidase  extracellular, periplasmatic (3OH_CBZ_GLC_GLCAASEepp)
   3-Hydroxy Carbamazepine Glucuronide + H2O → 3-Hydroxycarbamazepine + D-glucuronate  (periplasm)

10. 3-Hydroxydesloratadine Glucuronide beta-glucuronidase  extracellular, periplasmatic (3OH_DLOR_GLC_GLCAASEepp)
   3-Hydroxydesloratadine Glucuronide + H2O → 3-Hydroxydesloratadine + D-glucuronate  (periplasm)

11. 3-Hydroxy N-Desethylamiodarone Glucuronide (3-Hydroxy_MDEA_Glc) (M15) beta-glucuronidase  extracellular, periplasmatic (3OH_MDEA_GLC_GLCAASEepp)
   3-Hydroxy N-Desethylamiodarone Glucuronide (3-Hydroxy_MDEA_Glc) (M15) + H2O → 3-Hydroxy N-Desethylamiodarone (3-Hydroxy_MDEA) (M8) + D-glucuronate  (periplasm)

12. 3-Hydroxymorphinan O-Glucuronide beta-glucuronidase  extracellular, periplasmatic (3OH_MXN_GLC_GLCAASEepp)
   3-Hydroxymorphinan O-Glucuronide + H2O → 3-Hydroxymorphinan + D-glucuronate  (periplasm)

13. 4-Dehydroxytempol 1-O-Glucuronide beta-glucuronidase  extracellular, periplasmatic (4DH_TPNO_1GLC_GLCAASEepp)
   4-Dehydroxytempol 1-O-Glucuronide + H2O → 4-Dehydroxytempol + D-glucuronate + H+  (periplasm)

14. 4-OH-midazolam-glucuronide beta-glucuronidase  extracellular, periplasmatic (4HMDGLUC_GLCAASEepp)
   4-OH-midazolam-glucuronide + H2O → 4-OH-midazolam + D-glucuronate  (periplasm)

15. 4-Hydroxydiclofenac Glucuronide beta-glucuronidase  extracellular, periplasmatic (4OH_DCF_GLC_GLCAASEepp)
   4-Hydroxydiclofenac Glucuronide + H2O → 4-Hydroxydiclofenac + D-glucuronate + H+  (periplasm)

16. 4-Hydroxybenzyl Ketoprofen Glucuronide beta-glucuronidase  extracellular, periplasmatic (4OH_KP_GLC_GLCAASEepp)
   4-Hydroxybenzyl Ketoprofen Glucuronide + H2O → 4-Hydroxybenzyl Ketoprofen + D-glucuronate + H+  (periplasm)

17. 4-Hydroxy Levamisole Glucuronide beta-glucuronidase  extracellular, periplasmatic (4OH_LEVOLE_GLC_GLCAASEepp)
   4-Hydroxy Levamisole Glucuronide + H2O → 4-Hydroxy Levamisole (M1) + D-glucuronate  (periplasm)

18. 4-Hydroxymethamphetamine Glucuronide beta-glucuronidase  extracellular, periplasmatic (4OH_METH_GLC_GLCAASEepp)
   4-Hydroxymethamphetamine Glucuronide + H2O → 4-Hydroxymethamphetamine + D-glucuronate + H+  (periplasm)

19. 4-Hydroxypropranolol Glucuronide beta-glucuronidase  extracellular, periplasmatic (4OH_PROPL_GLC_GLCAASEepp)
   4-Hydroxypropranolol Glucuronide + H2O → 4-Hydroxypropanolol + D-glucuronate  (periplasm)

20. 4-Hydroxy Triazolam Glucuronide beta-glucuronidase  extracellular, periplasmatic (4OH_TRZ_GLC_GLCAASEepp)
   4-Hydroxy Triazolam Glucuronide + H2O → 4-Hydroxytriazolam + D-glucuronate  (periplasm)

21. 4-Hydroxyvoriconazole Glucuronide beta-glucuronidase  extracellular, periplasmatic (4OH_VCZ_GLC_GLCAASEepp)
   4-Hydroxyvoriconazole Glucuronide + H2O → 4-Hydroxyvoriconazole + D-glucuronate + H+  (periplasm)

22. Dihydrouracil Dehydrogenase (NADP) (5,6-dihydro-fluorouracil) (56DFURADH)
   5,6-Dihydro-5-fluorouracil + NADP+ ⇌ 5-Fluorouracil + H+ + NADPH  (cytosol)
   Genes: 469592.4.3004_36.peg

23. 5-hydroxy-fluvastatin-glucuronide beta-glucuronidase  extracellular, periplasmatic (5OHFVSGLU_GLCAASEepp)
   5-hydroxy-fluvastatin-glucuronide + H2O → 5-hydroxy-fluvastatin + D-glucuronate  (periplasm)

24. 5-Hydroxy-Sulfapyridine-O-Glucuronide beta-glucuronidase  extracellular, periplasmatic (5OH_SULFP_GLC_GLCAASEepp)
   5-Hydroxy-Sulfapyridine-O-Glucuronide + H2O → 5-Hydroxy-Sulfapyridine + D-glucuronate + H+  (periplasm)

25. 6-beta-OH-gliclazide-glucuronide beta-glucuronidase  extracellular, periplasmatic (6BHGLZGLC_GLCAASEepp)
   6-beta-OH-gliclazide-glucuronide + H2O → 6-beta-OH-gliclazide + D-glucuronate  (periplasm)

26. 6-hydroxy-fluvastatin-glucuronide beta-glucuronidase  extracellular, periplasmatic (6OHFVSGLU_GLCAASEepp)
   6-hydroxy-fluvastatin-glucuronide + H2O → 6-hydroxy-fluvastatin + D-glucuronate  (periplasm)

27. 7-beta-OH-gliclazide beta-glucuronidase  extracellular, periplasmatic (7BHGLZ_GLCAASEepp)
   7-beta-OH-gliclazide-glucuronide + H2O → 7-beta-OH-gliclazide + D-glucuronate  (periplasm)

28. 7-hydroxy-Efavirenz Glucuronide beta-glucuronidase  extracellular, periplasmatic (7OH_EFV_GLC_GLCAASEepp)
   7-hydroxy-Efavirenz Glucuronide + H2O → 7-hydroxy-Efavirenz + D-glucuronate + H+  (periplasm)

29. 8 14-Dihydroxyefavirenz Glucuronide beta-glucuronidase  extracellular, periplasmatic (814DIOH_EFV_GLC_GLCAASEepp)
   8,14-Dihydroxyefavirenz Glucuronide + H2O → 8,14-Dihydroxyefavirenz + D-glucuronate + H+  (periplasm)

30. 8-hydroxy-Efavirenz Glucuronide beta-glucuronidase  extracellular, periplasmatic (8OH_EFV_GLC_GLCAASEepp)
   8-hydroxy-Efavirenz Glucuronide + H2O → 8-hydroxy-Efavirenz + D-glucuronate + H+  (periplasm)

31. Acetaminophen glucuronide beta-glucuronidase  extracellular, periplasmatic (ACMPGLU_GLCAASEepp)
   Acetaminophen glucuronide + H2O → acetaminophen/ paracetamol + D-glucuronate  (periplasm)

32. Acetaminophen Glucuronide beta-glucuronidase  extracellular, periplasmatic (ACMP_GLC_GLCAASEepp)
   Acetaminophen Glucuronide + H2O → acetaminophen/ paracetamol + D-glucuronate  (periplasm)

33. Acetyl 4-Aminobenzoylglycine Glucuronide beta-glucuronidase  extracellular, periplasmatic (AC_AMN_B_GLY_GLC_GLCAASEepp)
   Acetyl 4-Aminobenzoylglycine Glucuronide + H2O → Acetyl 4-Aminobenzoylglycine + D-glucuronate  (periplasm)

34. Glycerone Phosphate Phosphohydrolase (Fostamatinib), periplasmatic (ALKP_R788epp)
   O2 [periplasm] + R788 (Fostamatinib) [periplasm] → CO2 [periplasm] + H+ [cytosol] + phosphate [cytosol] + R406 [periplasm]

35. 4-Hydroxyalprazolam Glucuronide beta-glucuronidase  extracellular, periplasmatic (ALPZ_4OH_GLC_GLCAASEepp)
   4-Hydroxyalprazolam Glucuronide + H2O → 4-Hydroxyalprazolam + D-glucuronate  (periplasm)

36. Alpha-Hydroxyalprazolam Glucuronide beta-glucuronidase  extracellular, periplasmatic (ALPZ_AOH_GLC_GLCAASEepp)
   Alpha-Hydroxyalprazolam Glucuronide + H2O → Alpha-Hydroxyalprazolam + D-glucuronate  (periplasm)

37. Desmethylalfentanil Glucuronide (AM14 Glucuronide) beta-glucuronidase  extracellular, periplasmatic (AM14_GLC_GLCAASEepp)
   Desmethylalfentanil Glucuronide (AM14 Glucuronide) + H2O → Desmethylalfentanil (AM14) + D-glucuronate + H+  (periplasm)

38. AM1c-glucuronide (cyclosporine) beta-glucuronidase  extracellular, periplasmatic (AM1CGLC_GLCAASEepp)
   AM1c-glucuronide (cyclosporine) + H2O → AM1c (cyclosporine) + D-glucuronate  (periplasm)

39. N-(4-Hydroxyphenyl)Propanamide Glucuronide (AM5 Glucuronide) beta-glucuronidase  extracellular, periplasmatic (AM5_GLC_GLCAASEepp)
   N-(4-Hydroxyphenyl)Propanamide Glucuronide (AM5 Glucuronide) + H2O → N-(4-Hydroxyphenyl)Propanamide (AM5) + D-glucuronate + H+  (periplasm)

40. Desmethylnoralfentanil Glucuronide (AM6 Glucuronide) beta-glucuronidase  extracellular, periplasmatic (AM6_GLC_GLCAASEepp)
   Desmethylnoralfentanil Glucuronide (AM6 Glucuronide) + H2O → Desmethylnoralfentanil (AM6) + D-glucuronate + H+  (periplasm)

41. Carboxylamiodarone Glucuronide (M19) beta-glucuronidase  extracellular, periplasmatic (AMIO_C_GLC_GLCAASEepp)
   Carboxylamiodarone Glucuronide (M19) + H2O → Carboxylamiodarone (M12) + D-glucuronate + H+  (periplasm)

42. Amiodarone Glucuronide (M16) beta-glucuronidase  extracellular, periplasmatic (AMIO_GLC_GLCAASEepp)
   Amiodarone Glucuronide (M16) + H2O → Amiodarone + D-glucuronate + H+  (periplasm)

43. Amantadine M6 Glucuronide beta-glucuronidase  extracellular, periplasmatic (AMNTD_M6_GLC_GLCAASEepp)
   Amantadine M6 Glucuronide + H2O → Oxidation Product Of M3 M6 + D-glucuronate  (periplasm)

44. 4-Aminobenzoylglycine Glucuronide beta-glucuronidase  extracellular, periplasmatic (AMN_B_GLY_GLC_GLCAASEepp)
   4-Aminobenzoylglycine Glucuronide + H2O → 4-Aminobenzoylglycine + D-glucuronate  (periplasm)

45. atorvastatin-acyl-glucuronide / G2 beta-glucuronidase  extracellular, periplasmatic (ATVACYLGLUC_GLCAASEepp)
   atorvastatin-acyl-glucuronide / G2 → atorvastatin-lactone + D-glucuronate  (periplasm)

46. atorvastatin-ether-glucuronide -G1 beta-glucuronidase  extracellular, periplasmatic (ATVETHGLUC_GLCAASEepp)
   atorvastatin-ether-glucuronide -G1 + 2 H2O → atorvastatin-acid + 2 D-glucuronate  (periplasm)

47. atorvastatin-lactone-ether-glucuronide / G3 beta-glucuronidase  extracellular, periplasmatic (ATVLACGLUC_GLCAASEepp)
   atorvastatin-lactone-ether-glucuronide / G3 + H2O → atorvastatin-lactone + D-glucuronate  (periplasm)

48. Bis-(P-Hydroxy-Phenyl)-Pyridyl-2-Methane Glucuronide beta-glucuronidase  extracellular, periplasmatic (BHPM_GLC_GLCAASEepp)
   Bis-(P-Hydroxy-Phenyl)-Pyridyl-2-Methane Glucuronide + H2O → (Bis-(P-Hydroxyphenyl)-Pyridyl-2-Methane + D-glucuronate + H+  (periplasm)

49. BILR M10 beta-glucuronidase  extracellular, periplasmatic (BILR_M10_GLCAASEepp)
   BILR M10 + H2O → BILR 355 + D-glucuronate + H+  (periplasm)

50. BILR M12 beta-glucuronidase  extracellular, periplasmatic (BILR_M12_GLCAASEepp)
   BILR M12 + H2O → BILR M7 + D-glucuronate + H+  (periplasm)

51. BILR M15 beta-glucuronidase  extracellular, periplasmatic (BILR_M15_GLCAASEepp)
   BILR M15 + H2O → BILR M14 + D-glucuronate + H+  (periplasm)

52. BILR M16 beta-glucuronidase  extracellular, periplasmatic (BILR_M16_GLCAASEepp)
   BILR M16 + H2O → BILR 355 + D-glucuronate + H+  (periplasm)

53. Bosentan Glucuronide beta-glucuronidase  extracellular, periplasmatic (BSN_GLC_GLCAASEepp)
   Bosentan Glucuronide + H2O → Bosentan + D-glucuronate + H+  (periplasm)

54. Benzoic acid glucuronide beta-glucuronidase  extracellular, periplasmatic (BZ_GLC_GLCAASEepp)
   Benzoic Acid Glucuronide + H2O → benzoate + D-glucuronate + H+  (periplasm)

55. Chloramphenicol Microbiota nitroreduction (CAP_NR)
   Chloramphenicol + H+ + NADPH ⇌ H2O + NADP+ + Nitrosochloramphenicol  (cytosol)
   Genes: 469592.4.2594.peg or 469592.4.3457.peg or 469592.4.555.peg

56. S-carboxy ibuprofen beta-glucuronidase  extracellular, periplasmatic (CARIBUP_S_GLCAASEepp)
   S-carboxy ibuprofen glucuronide + H2O → S-carboxy ibuprofen + D-glucuronate + H+  (periplasm)

57. Carbamazepine Glucuronide beta-glucuronidase  extracellular, periplasmatic (CBZ_GLC_GLCAASEepp)
   Carbamazepine Glucuronide + H2O → Carbamazepine + D-glucuronate  (periplasm)

58. CD6168 Glucuronide beta-glucuronidase  extracellular, periplasmatic (CD6168_GLC_GLCAASEepp)
   CD6168 Glucuronide + H2O → CD6168 + D-glucuronate + 2 H+  (periplasm)

59. Chloramphenicol 3-Glucuronide beta-glucuronidase  extracellular, periplasmatic (CHLPHNCL_GLC_GLCAASEepp)
   Chloramphenicol 3-Glucuronide + H2O → Chloramphenicol + D-glucuronate  (periplasm)

60. Carboxycelecoxib Glucuronide beta-glucuronidase  extracellular, periplasmatic (CLCXB_C_GLC_GLCAASEepp)
   Carboxycelecoxib Glucuronide + H2O → Carboxycelecoxib + D-glucuronate + H+  (periplasm)

61. Celecoxib Glucuronide beta-glucuronidase  extracellular, periplasmatic (CLCXB_GLC_GLCAASEepp)
   Celecoxib Glucuronide + H2O → Celecoxib + D-glucuronate  (periplasm)

62. Clopidogrel Acyl-Beta-D-Glucuronide beta-glucuronidase  extracellular, periplasmatic (CLOBI_GLC_GLCAASEepp)
   Clopidogrel Acyl-Beta-D-Glucuronide + H2O → Clopidogrel Carboxylic Acid + D-glucuronate  (periplasm)

63. cerivastatin-M1-glucuronide beta-glucuronidase  extracellular, periplasmatic (CVM1GLUC_GLCAASEepp)
   cerivastatin-M1-glucuronide + H2O → cerivastatin-M1 + D-glucuronate  (periplasm)

64. cerivastatin-M23-glucuronide beta-glucuronidase  extracellular, periplasmatic (CVM23GLUC_GLCAASEepp)
   cerivastatin-M23-glucuronide + H2O → cerivastatin-M23 + D-glucuronate  (periplasm)

65. Clonazepam Microbiota nitroreduction (CZP_NR)
   Clonazepam + 3 H+ + 3 NADPH ⇌ 7-Aminoclonazepam + 2 H2O + 3 NADP+  (cytosol)
   Genes: 469592.4.2594.peg or 469592.4.3457.peg or 469592.4.555.peg

66. Deaminated Amiodarone Glucuronide (M14) beta-glucuronidase  extracellular, periplasmatic (DAA_GLC_GLCAASEepp)
   Deaminated Amiodarone Glucuronide (M14) + H2O → Deaminated Amiodarone (M5) + D-glucuronate  (periplasm)

67. Diclofenac Acyl Glucuronide beta-glucuronidase  extracellular, periplasmatic (DCF_GLC_GLCAASEepp)
   Diclofenac Acyl Glucuronide + H2O → Diclofenac + D-glucuronate + H+  (periplasm)

68. Di-N-Desethylamiodarone Glucuronide Conjugate (DDEA_Glc) beta-glucuronidase  extracellular, periplasmatic (DDEA_GLC_GLCAASEepp)
   Di-N-Desethylamiodarone Glucuronide Conjugate (DDEA_Glc) + H2O → Di-N-Desethylamiodarone (DDEA) + D-glucuronate  (periplasm)

69. Desmethylastemozole Glucuronide beta-glucuronidase  extracellular, periplasmatic (DES_ASTZL_GLC_GLCAASEepp)
   Desmethylastemozole Glucuronide + H2O → Desmethylastemizole + D-glucuronate  (periplasm)

70. Cytidine Deaminase (Gemcitabine) (DFDCYTDD)
   Gemcitabine + H2O + H+ → 2,2-Difluorodeoxyuridine + Ammonium  (cytosol)
   Genes: 469592.4.2191.peg

71. Digoxin 16-Glucuronide beta-glucuronidase  extracellular, periplasmatic (DIGOXIN_GLC_GLCAASEepp)
   Digoxin 16-Glucuronide + H2O → Digoxin + D-glucuronate + H+  (periplasm)

72. Deleobuvir Glucuronide beta-glucuronidase  extracellular, periplasmatic (DLB_GLC_GLCAASEepp)
   Deleobuvir Glucuronide + H2O → Deleobuvir + D-glucuronate + 2 H+  (periplasm)

73. Donepezil Metabolite M11 beta-glucuronidase  extracellular, periplasmatic (DNPZ_M11_GLCAASEepp)
   Donepezil Metabolite M11 + H2O → 6-O-Desmethyldonepezil + D-glucuronate  (periplasm)

74. Donepezil Metabolite M12 beta-glucuronidase  extracellular, periplasmatic (DNPZ_M12_GLCAASEepp)
   Donepezil Metabolite M12 + H2O → 5-O-Desmethyl Donepezil + D-glucuronate  (periplasm)

75. Donepezil Metabolite M13 beta-glucuronidase  extracellular, periplasmatic (DNPZ_M13_GLCAASEepp)
   Donepezil Metabolite M13 + H2O → Donepezil Metabolite M9 + D-glucuronate  (periplasm)

76. Donepezil Metabolite M14 beta-glucuronidase  extracellular, periplasmatic (DNPZ_M14_GLCAASEepp)
   Donepezil Metabolite M14 + H2O → Donepezil Metabolite M9 + D-glucuronate  (periplasm)

77. Etravarine Dihydroxylated Glucuronide beta-glucuronidase  extracellular, periplasmatic (DOH_ETR_GLC_GLCAASEepp)
   Etravarine Dihydroxylated Glucuronide + H2O → Etravarine Dihydroxylated (M4, M5, M6) + D-glucuronate + H+  (periplasm)

78. Dihydroxyvoriconazole Glucuronide beta-glucuronidase  extracellular, periplasmatic (DOH_VCZ_GLC_GLCAASEepp)
   Dihydroxyvoriconazole Glucuronide + H2O → Dihydroxyvoriconazole + D-glucuronate + H+  (periplasm)

79. Dextrorphan O-Glucuronide beta-glucuronidase  extracellular, periplasmatic (DXO_GLC_GLCAASEepp)
   Dextrorphan O-Glucuronide + H2O → Dextrorphan + D-glucuronate + H+  (periplasm)

80. Efavirenz Glucuronide beta-glucuronidase  extracellular, periplasmatic (EFV_GLC_GLCAASEepp)
   Efavirenz Glucuronide + H2O → Efavirenz + D-glucuronate + H+  (periplasm)

81. Eltrombopag Glucuronide (M2) beta-glucuronidase  extracellular, periplasmatic (ELTR_GLC_GLCAASEepp)
   Eltrombopag Glucuronide (M2) + H2O → Eltrombopag + D-glucuronate + H+  (periplasm)

82. Eltrombopag M4 (Glucuronide Conjugate) beta-glucuronidase  extracellular, periplasmatic (ELTR_M4_GLCAASEepp)
   Eltrombopag M4 (Glucuronide Conjugate) + H2O → D-glucuronate + H+ + Sb_Y (Intermediate Of M4)  (periplasm)

83. Estradiol-17-glucuronide beta-glucuronidase  extracellular, periplasmatic (ESTRADIOLGLC_GLCAASEepp)
   17beta-estradiol 3-glucosiduronic acid + H2O → Estradiol c + D-glucuronate + H+  (periplasm)

84. Estriol-16-glucuronide beta-glucuronidase  extracellular, periplasmatic (ESTRIOLGLC_GLCAASEepp)
   16-Glucuronide-estriol + H2O → Estriol c + D-glucuronate + H+  (periplasm)

85. Estrone-3-glucuronide beta-glucuronidase  extracellular, periplasmatic (ESTRONEGLC_GLCAASEepp)
   estrone 3-glucosiduronic acid + H2O → Estrone cytosol + D-glucuronate + H+  (periplasm)

86. Ezetimibe Glucuronide beta-glucuronidase  extracellular, periplasmatic (EZTMB_GLC_GLCAASEepp)
   Ezetimibe Glucuronide + H2O → Ezetimibe + D-glucuronate  (periplasm)

87. fluvstatin-glucuronide beta-glucuronidase  extracellular, periplasmatic (FVSGLUC_GLCAASEepp)
   fluvstatin-glucuronide + H2O → fluvastatin + D-glucuronate  (periplasm)

88. des-isopropyl-dihydro-fluvastatin-tetranor-glucuronide beta-glucuronidase  extracellular, periplasmatic (FVSTETGLU_GLCAASEepp)
   des-isopropyl-dihydro-fluvastatin-tetranor-glucuronide + H2O → des-isopropyl-dihydro-fluvastatin-tetranor + D-glucuronate  (periplasm)

89. B-Galactosidase (Lactulose), Extracellular, periplasmatic (GALASE_LACTLepp)
   H2O + Lactulose → D-Fructose + D-Galactose  (periplasm)

90. Glycocholate hydrolysis by bile salt hydrolase (EC 3.5.1.24), periplasmatic (GCHOLBHSepp)
   glycocholate + H2O → Cholate + Glycine + H+  (periplasm)

91. Galantamine Glucuronide beta-glucuronidase  extracellular, periplasmatic (GLTMN_GLC_GLCAASEepp)
   Galantamine Glucuronide + H2O → D-glucuronate + Galantamine  (periplasm)

92. Gemfibrozil 1-O-Beta-Glucuronide beta-glucuronidase  extracellular, periplasmatic (GMFL_GLC_GLCAASEepp)
   Gemfibrozil 1-O-Beta-Glucuronide + H2O → D-glucuronate + Gemfibrozil + H+  (periplasm)

93. M3 Glucuronide beta-glucuronidase  extracellular, periplasmatic (GMFL_MIII_GLC_GLCAASEepp)
   M3 Glucuronide + H2O → D-glucuronate + Gemfibrozil M3 (Benzoic Acid Metabolite) + H+  (periplasm)

94. M2 Glucuronide beta-glucuronidase  extracellular, periplasmatic (GMFL_MII_GLC_GLCAASEepp)
   M2 Glucuronide + H2O → D-glucuronate + Gemfibrozil M2 (Benzyl Alcohol Metabolite) + H+  (periplasm)

95. M1 Glucuronide beta-glucuronidase  extracellular, periplasmatic (GMFL_MI_GLC_GLCAASEepp)
   M1 Glucuronide + H2O → D-glucuronate + Gemfibrozil M1 (4-Ring Hydroxylated Metabolite) + H+  (periplasm)

96. glucuronide-thiomethyl-acetaminophen conjugate beta-glucuronidase  extracellular, periplasmatic (GTACMP_GLCAASEepp)
   glucuronide-thiomethyl-acetaminophen conjugate + H2O → D-glucuronate + thiomethyl-conjugate-acetaminophen  (periplasm)

97. H+/K+ Gastric/Non-Gastric P-ATPase And ABC ATPase, periplasmatic (HKtpp), EC 3.6.3.10, 3.6.3.12
   ATP [cytosol] + H2O [cytosol] + potassium [periplasm] → ADP [cytosol] + H+ [periplasm] + potassium [cytosol] + phosphate [cytosol]

98. Hesperetin 3 7-Diglucuronide beta-glucuronidase  extracellular, periplasmatic (HST_37_DIGLC_GLCAASEe2pp)
   H2O + Hesperetin 3,7-Diglucuronide → D-glucuronate + Hesperetin 3-O-Glucuronide (Aglycone Of Hesperidin)  (periplasm)

99. Hesperetin 3-O-Glucuronide (Aglycone Of Hesperidin) beta-glucuronidase  extracellular, periplasmatic (HST_3_GLC_GLCAASEepp)
   H2O + Hesperetin 3-O-Glucuronide (Aglycone Of Hesperidin) → D-glucuronate + Hesperetin  (periplasm)

100. Hesperetin 3 7-Diglucuronide beta-glucuronidase  extracellular, periplasmatic (HST_37_DIGLC_GLCAASEepp)
   H2O + Hesperetin 3,7-Diglucuronide → D-glucuronate + Hesperetin 7-O-Glucuronide (Aglycone Of Hesperidin)  (periplasm)

101. Hesperetin 7-O-Glucuronide (Aglycone Of Hesperidin) beta-glucuronidase  extracellular, periplasmatic (HST_7_GLC_GLCAASEepp)
   H2O + Hesperetin 7-O-Glucuronide (Aglycone Of Hesperidin) → D-glucuronate + Hesperetin  (periplasm)

102. Hesperetin 3-O-Glucuronide 7-Sulfate beta-glucuronidase  extracellular, periplasmatic (HST_3GLC_7S_GLCAASEepp)
   H2O + Hesperetin 3-O-Glucuronide 7-Sulfate → D-glucuronate + H+ + Hesperetin 7-O-Sulfate  (periplasm)

103. Hesperetin 7-O-Glucuronide 3-Sulfate beta-glucuronidase  extracellular, periplasmatic (HST_7GLC_3S_GLCAASEepp)
   H2O + Hesperetin 7-O-Glucuronide 3-Sulfate → D-glucuronate + H+ + Hesperetin 3-O-Sulfate  (periplasm)

104. ibuprofen acyl glucuronide beta-glucuronidase  extracellular, periplasmatic (IBUPGLUC_GLCAASEepp)
   H2O + ibuprofen acyl glucuronide → D-glucuronate + H+ + ibuprofen-S  (periplasm)

105. Indomethacin Glucuronide beta-glucuronidase  extracellular, periplasmatic (IMN_GLC_GLCAASEepp)
   H2O + Indomethacin Glucuronide → D-glucuronate + H+ + Indomethacin  (periplasm)

106. Indanyl Glucuronide M1 beta-glucuronidase  extracellular, periplasmatic (INV_M1_GLCAASEepp)
   H2O + Indanyl Glucuronide M1 → D-glucuronate + H+ + Indinavir  (periplasm)

107. Isosorbide 5-Mononitrate 2-Beta-D-Glucuronide beta-glucuronidase  extracellular, periplasmatic (ISOSORBIDE_5MN_GLC_GLCAASEepp)
   H2O + Isosorbide 5-Mononitrate 2-Beta-D-Glucuronide → D-glucuronate + Isosorbide 5-Mononitrate  (periplasm)

108. Ketoprofen Glucuronide beta-glucuronidase  extracellular, periplasmatic (KPROFEN_GLC_GLCAASEepp)
   H2O + Ketoprofen Glucuronide → D-glucuronate + H+ + Ketoprofen (2-(3-Benzoylphenyl)Propionic Acid)  (periplasm)

109. Losartan-N1-glucuronide beta-glucuronidase  extracellular, periplasmatic (LSTN1GLUC_GLCAASEepp)
   H2O + Losartan-N1-glucuronide → D-glucuronate + H+ + Losartan  (periplasm)

110. Losartan-M4 (glucuronide derivative) beta-glucuronidase  extracellular, periplasmatic (LSTNM4_GLCAASEepp)
   H2O + Losartan-M4 (glucuronide derivative) → D-glucuronate + H+ + Losartan-E3174/ losartan-M6  (periplasm)

111. Losartan-N2-glucuronide / Losartan-M7 beta-glucuronidase  extracellular, periplasmatic (LSTNM7_GLCAASEepp)
   H2O + Losartan-N2-glucuronide / Losartan-M7 → D-glucuronate + H+ + Losartan  (periplasm)

112. Midazolam-glucuronide beta-glucuronidase  extracellular, periplasmatic (MDZGLC_GLCAASEepp)
   H2O + Midazolam-Glucuronide → D-glucuronate + Midazolam  (periplasm)

113. Midazolam Glucuronide beta-glucuronidase  extracellular, periplasmatic (MDZ_GLC_GLCAASEepp)
   H2O + Midazolam Glucuronide → D-glucuronate + Midazolam  (periplasm)

114. Misonidazole Glucuronide beta-glucuronidase  extracellular, periplasmatic (MISO_GLC_GLCAASEepp)
   H2O + Misonidazole Glucuronide → D-glucuronate + Misonidazole  (periplasm)

115. Morphine 3-Glucuronide beta-glucuronidase  extracellular, periplasmatic (MRPHN_3GLC_GLCAASEepp)
   H2O + Morphine 3-Glucuronide → D-glucuronate + H+ + Morphine  (periplasm)

116. Morphine 6-Glucuronide beta-glucuronidase  extracellular, periplasmatic (MRPHN_6GLC_GLCAASEepp)
   H2O + Morphine 6-Glucuronide → D-glucuronate + H+ + Morphine  (periplasm)

117. Metronidazole Beta-D-Glucuronide beta-glucuronidase  extracellular, periplasmatic (MTZ_GLC_GLCAASEepp)
   H2O + Metronidazole Beta-D-Glucuronide → D-glucuronate + Metronidazole  (periplasm)

118. Nisoldipine (M5) Glucuronide beta-glucuronidase  extracellular, periplasmatic (NSLDP_M5_GLC_GLCAASEepp)
   H2O + Nisoldipine (M5) Glucuronide → D-glucuronate + H+ + Nisoldipine (M5)  (periplasm)

119. Norverapamil Glucuronide beta-glucuronidase  extracellular, periplasmatic (NVERP_GLC_GLCAASEepp)
   H2O + H+ + Norverapamil Glucuronide → D-glucuronate + Norverapamil  (periplasm)

120. Nitrazepam Microbiota nitroreduction (NZP_NR)
   3 H+ + 3 NADPH + Nitrazepam, Benzalin, Neozepam ⇌ 7-Amino Nitrozepam + 2 H2O + 3 NADP+  (cytosol)
   Genes: 469592.4.2594.peg or 469592.4.3457.peg or 469592.4.555.peg

121. N-Hydroxylated Phenacetin Glucuronide beta-glucuronidase  extracellular, periplasmatic (N_OH_PHTN_GLC_GLCAASEepp)
   N-Hydroxylated Phenacetin Glucuronide + H2O → N-Hydroxylated Phenacetin + D-glucuronate  (periplasm)

122. O-Desmethylepigalantamine Glucuronide beta-glucuronidase  extracellular, periplasmatic (ODSM_EGLTMN_GLC_GLCAASEepp)
   H2O + O-Desmethylepigalantamine Glucuronide → D-glucuronate + O-Desmethylepigalantamine  (periplasm)

123. O-Desmethylgalantamine Glucuronide beta-glucuronidase  extracellular, periplasmatic (ODSM_GLTMN_GLC_GLCAASEepp)
   H2O + O-Desmethylgalantamine Glucuronide → D-glucuronate + O-Desmethylgalantamine  (periplasm)

124. Etravarine Monohydroxylated Glucuronide (M7) beta-glucuronidase  extracellular, periplasmatic (OH_ETR_GLC_GLCAASEepp)
   H2O + Etravarine Monohydroxylated Glucuronide (M7) → D-glucuronate + H+ + Etravarine Monohydroxylated (M1, M2, M3)  (periplasm)

125. Phenobarbital O-Glucuronide beta-glucuronidase  extracellular, periplasmatic (OH_PBL_GLC_GLCAASEepp)
   H2O + Phenobarbital O-Glucuronide → D-glucuronate + P-Hydroxyphenobarbital  (periplasm)

126. 3-(3-hydroxyphenyl)propionate glucuronide beta-glucuronidase  extracellular, periplasmatic (PHPPA_GLC_GLCAASEepp)
   H2O + 3-(3-Hydroxyphenyl)Propionate Glucuronide → D-glucuronate + p-hydroxyphenylpropionic acid  (periplasm)

127. Phenacetin Glucuronide beta-glucuronidase  extracellular, periplasmatic (PHTN_GLC_GLCAASEepp)
   H2O + Phenacetin Glucuronide → N-Hydroxylated Phenacetin + D-glucuronate  (periplasm)

128. Probenecid Acyl Beta-D-Glucuronide beta-glucuronidase  extracellular, periplasmatic (PROB_GLC_GLCAASEepp)
   H2O + Probenecid Acyl Beta-D-Glucuronide → D-glucuronate + H+ + Probenecid  (periplasm)

129. Prontosil Glucuronide beta-glucuronidase  extracellular, periplasmatic (PRONT_GLC_GLCAASEepp)
   H2O + Prontosil Glucuronide → D-glucuronate + Prontosil  (periplasm)

130. Propranolol Glucuronide beta-glucuronidase  extracellular, periplasmatic (PROPL_GLC_GLCAASEepp)
   H2O + Propranolol Glucuronide → D-glucuronate + Propranolol  (periplasm)

131. Paroxetine Mii Glucuronide beta-glucuronidase  extracellular, periplasmatic (PRX_MII_GLC_GLCAASEepp)
   H2O + Paroxetine Mii Glucuronide → D-glucuronate + H+ + Paroxetine Mii  (periplasm)

132. Paroxetine Mi Glucuronide beta-glucuronidase  extracellular, periplasmatic (PRX_MI_GLC_GLCAASEepp)
   H2O + Paroxetine Mi Glucuronide → D-glucuronate + H+ + Paroxetine Mi  (periplasm)

133. pitavastatin-glucuronide beta-glucuronidase  extracellular, periplasmatic (PTVSTGLUC_GLCAASEepp)
   2 H2O + pitavastatin-glucuronide → 2 D-glucuronate + 2 H+ + pitavastatin  (periplasm)

134. pravastatin glucuronide beta-glucuronidase  extracellular, periplasmatic (PVSGLUC_GLCAASEepp)
   H2O + pravastatin glucuronide → D-glucuronate + pravastatin  (periplasm)

135. Pyrimidine-Nucleoside Phosphorylase (Brivudine) (PYNP_BRV)
   2 Brivudine + O2 + 2 phosphate → 2 (E)-5-(2-Bromovinyl)Uracil + 2 alpha-D-Ribose 1-phosphate  (cytosol)
   Genes: 469592.4.2173_17.peg

136. Pyrimidine-Nucleoside Phosphorylase (Sorivudine) (PYNP_SRV)
   phosphate + Sorivudine → (E)-5-(2-Bromovinyl)Uracil + alpha-D-Ribose 1-phosphate  (cytosol)
   Genes: 469592.4.2173_17.peg

137. Lactam N-Glucuronide Of R406 beta-glucuronidase  extracellular, periplasmatic (R406_GLC_GLCAASEepp)
   H2O + Lactam N-Glucuronide Of R406 → D-glucuronate + H+ + R406  (periplasm)

138. Glucuronide R529 beta-glucuronidase  extracellular, periplasmatic (R529_GLC_GLCAASEepp)
   H2O + Glucuronide R529 → D-glucuronate + H+ + R529  (periplasm)

139. Regorafenib-glucuronide beta-glucuronidase  extracellular, periplasmatic (REGFNB_GLC_GLCAASEepp)
   H2O + regorafenib-N-ß-glucuronide → D-glucuronate + H+ + Regorafenib  (periplasm)

140. Repaglinide Acyl-Beta-D-Glucuronide beta-glucuronidase  extracellular, periplasmatic (REP_GLC_GLCAASEepp)
   H2O + Repaglinide Acyl-Beta-D-Glucuronide → D-glucuronate + H+ + Repaglinide  (periplasm)

141. SKF 104557 Carbamyl Glucuronide beta-glucuronidase  extracellular, periplasmatic (RPN_104557_CB_GLC_GLCAASEepp)
   H2O + SKF 104557 Carbamyl Glucuronide → CO2 + D-glucuronate + H+ + SKF 104557 (N-Despropyl Ropinirole)  (periplasm)

142. SKF 96990 Glucuronide beta-glucuronidase  extracellular, periplasmatic (RPN_96990_GLC_GLCAASEepp)
   H2O + SKF 96990 Glucuronide → D-glucuronate + SKF 96990  (periplasm)

143. SKF 89124 Glucuronide beta-glucuronidase  extracellular, periplasmatic (RPN_OH_GLC_GLCAASEepp)
   H2O + SKF 89124 Glucuronide → D-glucuronate + Hydroxy Ropinirole  (periplasm)

144. rosuvastatin-glucuronide beta-glucuronidase  extracellular, periplasmatic (RSVGLUC_GLCAASEepp)
   2 H2O + rosuvastatin-glucuronide → 2 D-glucuronate + 2 H+ + rosuvastatin  (periplasm)

145. R-6-Hydroxywarfarin Glucuronate beta-glucuronidase  extracellular, periplasmatic (R_6OH_WARF_GLC_GLCAASEepp)
   R-6-Hydroxywarfarin Glucuronate + H2O → R-6-Hydroxywarfarin + D-glucuronate + 2 H+  (periplasm)

146. R-7-Hydroxy Warfarin Glucuronate beta-glucuronidase  extracellular, periplasmatic (R_7OH_WARF_GLC_GLCAASEepp)
   R-7-Hydroxy Warfarin Glucuronate + H2O → R-7-Hydroxywarfarin + D-glucuronate + 2 H+  (periplasm)

147. R-8-Hydroxywarfarin Glucuronate beta-glucuronidase  extracellular, periplasmatic (R_8OH_WARF_GLC_GLCAASEepp)
   R-8-Hydroxywarfarin Glucuronate + H2O → R-8-Hydroxywarfarin + D-glucuronate + 2 H+  (periplasm)

148. SCH 488128 beta-glucuronidase  extracellular, periplasmatic (SCH_488128_GLCAASEepp)
   H2O + SCH 488128 → Ezetimibe + D-glucuronate  (periplasm)

149. SCH 57871 Glucuronide beta-glucuronidase  extracellular, periplasmatic (SCH_57871_GLC_GLCAASEepp)
   H2O + SCH 57871 Glucuronide → D-glucuronate + SCH 57871  (periplasm)

150. Nw 1689 Acyl Glucuronide beta-glucuronidase  extracellular, periplasmatic (SFND_1689_GLC_GLCAASEepp)
   H2O + Nw 1689 Acyl Glucuronide → D-glucuronate + H+ + Nw 1689 (N-Dealkylated Safinamide)  (periplasm)

151. Sulfathiazole Glucuronide beta-glucuronidase  extracellular, periplasmatic (SFTZ_GLC_GLCAASEepp)
   H2O + Sulfathiazole Glucuronide → D-glucuronate + Sulfathiazole  (periplasm)

152. simvastatin-acyl-glucuronide beta-glucuronidase  extracellular, periplasmatic (SIMVGLUC_GLCAASEepp)
   H2O + simvastatin-acyl-glucuronide → D-glucuronate + H+ + simvastatin dihydroxy acid form  (periplasm)

153. 2-Sulfamoylacetylphenol Glucuronide beta-glucuronidase  extracellular, periplasmatic (SMAP_GLC_GLCAASEepp)
   H2O + 2-Sulfamoylacetylphenol Glucuronide → D-glucuronate + H+ + 2-Sulfamoylacetylphenol  (periplasm)

154. SN38 glucuronide beta-glucuronidase  extracellular, periplasmatic (SN38G_GLCAASEepp)
   H2O + SN38 glucuronide → D-glucuronate + H+ + SN-38  (periplasm)

155. Sulfinpyrazone Glucuronide beta-glucuronidase  extracellular, periplasmatic (SPZ_GLC_GLCAASEepp)
   H2O + Sulfinpyrazone Glucuronide → D-glucuronate + Sulfinpyrazone  (periplasm)

156. Sulfinpyrazone Sulfone Glucuronide beta-glucuronidase  extracellular, periplasmatic (SPZ_SFN_GLC_GLCAASEepp)
   H2O + Sulfinpyrazone Sulfone Glucuronide → D-glucuronate + Sulfinpyrazone Sulfone  (periplasm)

157. Sitagliptin M3 (Ether Glucuronide Conjugate Of A Hydroxylated Derivative) beta-glucuronidase  extracellular, periplasmatic (STG_M3_GLCAASEepp)
   H2O + Sitagliptin M3 (Ether Glucuronide Conjugate Of A Hydroxylated Derivative) → D-glucuronate + Sitagliptin  (periplasm)

158. Sitagliptin M4 (N-Carbomyl Glucuronide Conjugate) beta-glucuronidase  extracellular, periplasmatic (STG_M4_GLCAASEepp)
   H2O + H+ + Sitagliptin M4 (N-Carbomyl Glucuronide Conjugate) → CO2 + D-glucuronate + Sitagliptin  (periplasm)

159. S-4-Hydroxywarfarin Glucuronate beta-glucuronidase  extracellular, periplasmatic (S_4OH_WARF_GLC_GLCAASEepp)
   S-4-Hydroxywarfarin Glucuronate + H2O → S-4-Hydroxywarfarin + D-glucuronate + 2 H+  (periplasm)

160. S-6-Hydroxywarfarin Glucuronate beta-glucuronidase  extracellular, periplasmatic (S_6OH_WARF_GLC_GLCAASEepp)
   S-6-Hydroxywarfarin Glucuronate + H2O → S-6-Hydroxywarfarin + D-glucuronate + 2 H+  (periplasm)

161. N-(2-Methyl-3-Chlorophenyl)-Anthranilic Acid beta-glucuronidase  extracellular, periplasmatic (TAT_GLCAASEepp)
   H2O + N-(2-Methyl-3-Chlorophenyl)-Anthranilic Acid → D-glucuronate + H+ + Tolfenamic Acid  (periplasm)

162. Troglitazone Glucuronide beta-glucuronidase  extracellular, periplasmatic (TGZ_GLC_GLCAASEepp)
   H2O + Troglitazone Glucuronide → D-glucuronate + Troglitazone  (periplasm)

163. N-(2-Hydroxymethyl-3-Chlorophenyl)-Anthranilic Acid beta-glucuronidase  extracellular, periplasmatic (TLF_A_M1_GLCAASEepp)
   H2O + N-(2-Hydroxymethyl-3-Chlorophenyl)-Anthranilic Acid → D-glucuronate + H+ + Tolfenamic Acid 2  (periplasm)

164. N-(2-Hydroxymethyl-3-Chloro-4-Hydroxyphenyl)-Anthranilic Acid beta-glucuronidase  extracellular, periplasmatic (TLF_A_M2_GLCAASEepp)
   H2O + N-(2-Hydroxymethyl-3-Chloro-4-Hydroxyphenyl)-Anthranilic Acid → D-glucuronate + H+ + Tolfenamic Acid 2A  (periplasm)

165. N-(2-Formyl-3-Chlorophenyl) Anthranilic Acid beta-glucuronidase  extracellular, periplasmatic (TLF_A_M3_GLCAASEepp)
   H2O + N-(2-Formyl-3-Chlorophenyl) Anthranilic Acid → D-glucuronate + H+ + Tolfenamic Acid 3  (periplasm)

166. Tolfenamic Acid M4A beta-glucuronidase  extracellular, periplasmatic (TLF_A_M4A_GLCAASEepp)
   H2O + Tolfenamic Acid M4A → D-glucuronate + H+ + Tolfenamic Acid 1A  (periplasm)

167. N-(2-Methyl-3- Chloro-4-Hydroxyphenyl)-Anthranilic Acid beta-glucuronidase  extracellular, periplasmatic (TLF_A_M4_GLCAASEepp)
   H2O + N-(2-Methyl-3- Chloro-4-Hydroxyphenyl)-Anthranilic Acid → D-glucuronate + H+ + Tolfenamic Acid 1A  (periplasm)

168. Tolfenamic Acid M5A beta-glucuronidase  extracellular, periplasmatic (TLF_A_M5A_GLCAASEepp)
   H2O + Tolfenamic Acid M5A → D-glucuronate + Tolfenamic Acid 1B  (periplasm)

169. Tolfenamic Acid M5B beta-glucuronidase  extracellular, periplasmatic (TLF_A_M5B_GLCAASEepp)
   H2O + Tolfenamic Acid M5B → D-glucuronate + N-(2-Methyl-3-Chloro-5-Hydroxyphenyl)-Anthranilic Acid  (periplasm)

170. N-(2-Methyl-3-Chloro-5-Hydroxyphenyl)-Anthranilic Acid beta-glucuronidase  extracellular, periplasmatic (TLF_A_M5_GLCAASEepp)
   H2O + N-(2-Methyl-3-Chloro-5-Hydroxyphenyl)-Anthranilic Acid → D-glucuronate + H+ + Tolfenamic Acid 1B  (periplasm)

171. N-(2-Carboxy-3-Chlorophenyl)-Anthranilic Acid beta-glucuronidase  extracellular, periplasmatic (TLF_A_M6_GLCAASEepp)
   H2O + N-(2-Carboxy-3-Chlorophenyl)-Anthranilic Acid → D-glucuronate + H+ + Tolfenamic Acid 4  (periplasm)

172. N-(2-Methyl-3-Chloro-4-Metoxyphenyl)-Anthranilic Acid beta-glucuronidase  extracellular, periplasmatic (TLF_A_M9_GLCAASEepp)
   H2O + N-(2-Methyl-3-Chloro-4-Metoxyphenyl)-Anthranilic Acid → D-glucuronate + H+ + Tolfenamic Acid 1X  (periplasm)

173. Telmisartan Glucuronide beta-glucuronidase  extracellular, periplasmatic (TLMS_GLC_GLCAASEepp)
   H2O + Telmisartan Glucuronide → D-glucuronate + H+ + Telmisartan  (periplasm)

174. Tolcapone N-Acetyl Amino Glucuronide beta-glucuronidase  extracellular, periplasmatic (TOLCP_AC_GLC_GLCAASEepp)
   H2O + Tolcapone N-Acetyl Amino Glucuronide → D-glucuronate + Tolcapone N-Acetyl Amino Metabolite  (periplasm)

175. Tolcapone Amine Glucuronide beta-glucuronidase  extracellular, periplasmatic (TOLCP_AM_GLC_GLCAASEepp)
   H2O + Tolcapone Amine Glucuronide → D-glucuronate + Tolcapone Amine Derivative  (periplasm)

176. Tolcapone 3-Beta-D-Glucuronide beta-glucuronidase  extracellular, periplasmatic (TOLCP_GLC_GLCAASEepp)
   H2O + Tolcapone 3-Beta-D-Glucuronide → D-glucuronate + Tolcapone  (periplasm)

177. Tempol 1-O-Glucuronide And 4-O-Glucoside beta-glucuronidase  extracellular, periplasmatic (TPNO_1GLC_4G_GLCAASEepp)
   H2O + Tempol 1-O-Glucuronide And 4-O-Glucoside → D-glucuronate + H+ + Tempol 4-O-Glucoside  (periplasm)

178. Tempol 4-O-Glucuronide beta-glucuronidase  extracellular, periplasmatic (TPNO_4GLC_GLCAASEepp)
   H2O + Tempol 4-O-Glucuronide → D-glucuronate + H+ + Tempol Hydroxylamine  (periplasm)

179. thiomethyl-sulphoxide-acetaminophen-glucuronide beta-glucuronidase  extracellular, periplasmatic (TSACMGLUC_GLCAASEepp)
   H2O + thiomethyl-sulphoxide-acetaminophen-glucuronide → D-glucuronate + thiomethyl-sulphoxide-conjugate-acetaminophen  (periplasm)

180. Eltrombopag M3 (Glucuronide Conjugate) beta-glucuronidase  extracellular, periplasmatic (ELTR_M3_GLCAASEepp)
   2 S-Adenosyl-L-homocysteine [cytosol] + Eltrombopag M3 (Glucuronide Conjugate) [periplasm] + 4 H+ [cytosol] + 2 NADH [cytosol] → 2 S-Adenosyl-L-methionine [cytosol] + D-glucuronate [periplasm] + 2 NAD+ [cytosol] + Sb-611855 (Intermediate Of M3) [periplasm]

181. glucuronide-conjugate of 3-methoxy-acetaminophen beta-glucuronidase  extracellular, periplasmatic (GLC3MEACP_GLCAASEepp)
   S-Adenosyl-L-methionine [cytosol] + glucuronide-conjugate of 3-methoxy-acetaminophen [periplasm] + H2O [periplasm] → 3-methoxy-acetaminophen [periplasm] + S-Adenosyl-L-homocysteine [cytosol] + D-glucuronate [periplasm] + H+ [periplasm]